Gut microbiome atlas model msp_0019: Pentose phosphate pathway
Organism: Bacteroides faecis (metagenomic species pangenome msp_0019)
20 reactions.
The model file names no subsystems; reactions are grouped by the subsystem or pathway that their identifiers have in BiGG, VMH, KEGG or MetaCyc, so a group may be only a fragment of its pathway.

1. ATP:D-ribose 5-phosphotransferase (rxn00772), EC 2.7.1.15
   ATP + D-Ribose → ADP + ribose-5-phosphate  (cytosol)

2. ATP:D-ribose-5-phosphate pyrophosphotransferase (rxn00770), EC 2.7.6.1
   ATP + ribose-5-phosphate → AMP + PRPP  (cytosol)

3. D-Ribose-5-phosphate ketol-isomerase (rxn00777), EC 5.3.1.6
   ribose-5-phosphate ⇌ D-Ribulose5-phosphate  (cytosol)

4. 6-Phospho-D-gluconate:NADP+ 2-oxidoreductase (decarboxylating) (rxn01115), EC 1.1.1.44
   NADP + 6-Phospho-D-gluconate ⇌ NADPH + CO2 + D-Ribulose5-phosphate  (cytosol)

5. D-Ribulose-5-phosphate 3-epimerase (rxn01116), EC 5.1.3.1
   D-Ribulose5-phosphate ⇌ D-Xylulose5-phosphate  (cytosol)

6. D-arabino-3-Hexulose 6-phosphate formaldehyde-lyase (rxn03643), EC 4.1.2.-
   Formaldehyde + D-Ribulose5-phosphate → D-arabino-6-Phospho-hex-3-ulose  (cytosol)

7. D-Ribose 1,5-phosphomutase (rxn00778), EC 5.4.2.2, 5.4.2.7
   Ribose 1-phosphate ⇌ ribose-5-phosphate  (cytosol)

8. beta-D-Glucose:NAD+ 1-oxoreductase (rxn01108), EC 1.1.1.47
   NAD + beta-D-Glucose ⇌ NADH + H+ + Gluconolactone  (cytosol)

9. beta-D-Glucose:NADP+ 1-oxoreductase (rxn01109), EC 1.1.1.47
   NADP + beta-D-Glucose ⇌ NADPH + H+ + Gluconolactone  (cytosol)

10. ATP:2-dehydro-3-deoxy-D-gluconate 6-phosphotransferase (rxn01123), EC 2.7.1.45
   ATP + 2-keto-3-deoxygluconate → ADP + 2-Keto-3-deoxy-6-phosphogluconate  (cytosol)

11. 2-dehydro-3-deoxy-D-gluconate-6-phosphate (rxn03884), EC 4.1.2.14
   2-Keto-3-deoxy-6-phosphogluconate ⇌ Pyruvate + Glyceraldehyde3-phosphate  (cytosol)

12. 2-Deoxy-D-ribose-5-phosphate acetaldehyde-lyase (rxn00784), EC 4.1.2.4
   deoxyribose-5-phosphate ⇌ Acetaldehyde + Glyceraldehyde3-phosphate  (cytosol)

13. Sedoheptulose-7-phosphate:D-glyceraldehyde-3-phosphate (rxn01200), EC 2.2.1.1
   Glyceraldehyde3-phosphate + Sedoheptulose7-phosphate → ribose-5-phosphate + D-Xylulose5-phosphate  (cytosol)

14. Sedoheptulose-7-phosphate:D-glyceraldehyde-3-phosphate (rxn01333), EC 2.2.1.2
   Glyceraldehyde3-phosphate + Sedoheptulose7-phosphate ⇌ D-fructose-6-phosphate + D-Erythrose4-phosphate  (cytosol)

15. beta-D-Glucose-6-phosphate:NADP+ 1-oxoreductase (rxn01975), EC 1.1.1.49
   NADP + beta-D-Glucose 6-phosphate ⇌ NADPH + H+ + 6-phospho-D-glucono-1-5-lactone  (cytosol)

16. 6-Phospho-D-glucono-1,5-lactone lactonohydrolase (rxn01476), EC 3.1.1.31
   H2O + 6-phospho-D-glucono-1-5-lactone → H+ + 6-Phospho-D-gluconate  (cytosol)

17. 2-Deoxy-D-ribose 1-phosphate 1,5-phosphomutase (rxn01986), EC 5.4.2.7
   deoxyribose-1-phosphate ⇌ deoxyribose-5-phosphate  (cytosol)

18. Deoxyribokinase (rxn01987), EC 2.7.1.15
   ADP + deoxyribose-5-phosphate ⇌ ATP + Thyminose  (cytosol)

19. D-glucose:ubiquinone oxidoreductase (rxn07122), EC 1.1.5.2
   D-Glucose + Q → Gluconolactone + QH2  (cytosol)

20. glycerate kinase (rxn08647), EC 2.7.1.31
   ATP + Glycerate → ADP + 2-Phospho-D-glycerate  (cytosol)